Path2Models BMID000000140969: D-Glutamine and D-glutamate metabolism
Organism: Desulfitobacterium hafniense (strain Y51)
6 reactions and 16 genes.
The model assigns no subsystems; reactions are grouped by the KEGG pathway of their KEGG reaction, so a group may be only a fragment of its pathway. Arrows are two-way because the pipeline did not curate directions.

- H(+) + ADP + phosphate + UDP-N-acetylmuramoyl-L-alanyl-D-glutamate(4-) <-> UDP-N-acetylmuramoyl-L-alaninate(3-) + ATP + D-glutamate in the intracellular. UDP-N-acetylmuramoyl-L-alanine:D-glutamate ligase(ADP-forming) (EC 6.3.2.9), encoded by DSY2909 or MetaCyc_GHT5_2973_MONOMER. KEGG R02783.
- L-glutamate <-> D-glutamate in the intracellular. glutamate racemase (EC 5.1.1.3), encoded by DSY3237 or MetaCyc_GHT5_3309_MONOMER. KEGG R00260.
- H(+) + UDP-N-acetylmuramoyl-L-alaninate(3-) + ADP + phosphate <-> ATP + L-alanine zwitterion + UDP-N-acetyl-alpha-D-muramate in the intracellular. UDP-N-acetylmuramate:L-alanine ligase (ADP-forming) (EC 6.3.2.8), encoded by DSY0792 or MetaCyc_GHT5_817_MONOMER. KEGG R03193.
- H2O + L-glutamine zwitterion <-> NH4(+) + L-glutamate in the intracellular. L-Glutamine amidohydrolase (EC 1.4.1.13, 1.4.7.1, 3.5.1.2, 3.5.1.38, 4.3.3.6, 6.3.5.4, 6.3.5.5), encoded by DSY4039 or DSY4328 or DSY4406 or MetaCyc_GHT5_4319_MONOMER or MetaCyc_GHT5_420_MONOMER. KEGG R00256.
- H2O + NADP(+) + L-glutamate <-> H(+) + NH4(+) + 2-oxoglutarate + NADPH in the intracellular. L-Glutamate:NADP+ oxidoreductase (deaminating) (EC 1.4.1.13, 1.4.1.2, 1.4.1.3, 1.4.1.4), encoded by DSY4953 or DSY1222 or DSY2361 or DSY4384 or MetaCyc_GHT5_5027_MONOMER. KEGG R00248.
- H2O + NAD(+) + L-glutamate <-> H(+) + NADH(2-) + NH4(+) + 2-oxoglutarate in the intracellular. L-glutamate:NAD+ oxidoreductase (deaminating) (EC 1.4.1.2, 1.4.1.3, 1.4.1.4), encoded by DSY4953 or DSY1222 or DSY2361 or DSY4384. KEGG R00243.

Genes: DSY4953, DSY1222, DSY2361, DSY4384, MetaCyc_GHT5_5027_MONOMER, DSY0792, MetaCyc_GHT5_817_MONOMER, DSY2909, MetaCyc_GHT5_2973_MONOMER, DSY3237, MetaCyc_GHT5_3309_MONOMER, DSY4039, DSY4328, DSY4406, MetaCyc_GHT5_4319_MONOMER, MetaCyc_GHT5_420_MONOMER